Histidine metabolism in Rothia dentocariosa ATCC 17931
Subsystem of 762948.4 (emmamglass/ProbioticsAndWomensHealth), a genome-scale metabolic model of Rothia dentocariosa ATCC 17931. It holds 7 reactions and 6 genes.
The model file names no subsystems; reactions are grouped by the subsystem or pathway that their identifiers have in BiGG, VMH, KEGG or MetaCyc, so a group may be only a fragment of its pathway.
The model names genes by KEGG entries, such as rdn:HMPREF0733_11439. These are probably homologs, not this organism's own genes.

reaction | equation | compartment | EC | gene rule | PMID
rxn32516_c: Imidazole acetaldehyde:NAD+ oxidoreductase | Imidazole acetaldehyde + H2O + NAD <=> 4-Imidazoleacetate + NADH + 2 H+ | cytosol | 1.2.1.3 | rdn:HMPREF0733_11439 | -
rxn20608_c: 1-(5-Phosphoribosyl)-5-[(5-Phosphoribosylamino)Methylideneamino]Imidazole-4-Carboxamide Ketol-Isomerase | phosphoribosylformiminoaicar-phosphate <=> phosphoribulosylformimino-AICAR-phosphate | cytosol | 5.3.1.16 | mta:Moth_2032 | -
rxn19830_c: GLUTAMIDOTRANS-RXN | L-Glutamine + phosphoribulosylformimino-AICAR-phosphate => D-erythro-imidazol-glycerol-phosphate + L-Glutamate + H+ + AICAR | cytosol | 2.4.2.-, 4.1.3.-, 4.3.2.10 | rdn:HMPREF0733_11592 | -
rxn38148_c: 5-Amino-2-oxopentanoate:2-oxoglutarate aminotransferase | imidazole acetol-phosphate + L-Glutamate <=> 2-Oxoglutarate + L-histidinol-phosphate | cytosol | 2.6.1.9 | rdn:HMPREF0733_10626 | -
rxn30698_c: HISTIDPHOS-RXN | L-histidinol-phosphate + H2O => L-Histidinol + Phosphate | cytosol | 3.1.3.15 | rdn:HMPREF0733_10033 | -
rxn19896_c: Histidinol dehydrogenase | NAD + L-Histidinol <=> NADH + H+ + L-Histidinal | cytosol | 1.1.1.23 | bcv:Bcav_2396 | -
rxn19892_c: Histidinal dehydrogenase | L-Histidinal + H2O + NAD <=> L-Histidine + NADH + 2 H+ | cytosol | 1.1.1.23 | bcv:Bcav_2396 | -

Genes: rdn:HMPREF0733_11439, rdn:HMPREF0733_10033, bcv:Bcav_2396, mta:Moth_2032, rdn:HMPREF0733_10626, rdn:HMPREF0733_11592